One subsystem of Path2Models BMID000000142645, a genome-scale metabolic model of Xanthomonas campestris pv. raphani 756C: 13 reactions and 17 genes.
The model assigns no subsystems; reactions are grouped by the KEGG pathway of their KEGG reaction, so a group may be only a fragment of its pathway. Arrows are two-way because the pipeline did not curate directions.

1. D-Ribulose-5-phosphate 3-epimerase, EC 5.1.3.1
   D-xylulose 5-phosphate(2-) <-> D-ribulose 5-phosphate(2-)  (intracellular)
   Genes: XCR_4051

2. ATP:D-xylulose 5-phosphotransferase, EC 2.7.1.17
   H(+) + D-xylulose 5-phosphate(2-) + ADP <-> ATP + D-Xylulose  (intracellular)
   Genes: XCR_1997

3. D-xylose aldose-ketose-isomerase, EC 5.3.1.5
   D-xylose <-> D-Xylulose  (intracellular)
   Genes: XCR_1998 or XCR_4421

4. UTP:alpha-D-glucose-1-phosphate uridylyltransferase, EC 2.7.7.9
   H(+) + diphosphate(3-) + UDP-D-glucose(2-) <-> H(+) + UTP (3-) + alpha-D-glucose 1-phosphate(2-)  (intracellular)
   Genes: XCR_2456

5. D-glucuronate aldose-ketose-isomerase, EC 5.3.1.12
   D-glucopyranuronate <-> D-fructuronate  (intracellular)
   Genes: XCR_4439

6. D-Mannonate:NAD+ 5-oxidoreductase, EC 1.1.1.57
   H(+) + NADH(2-) + D-fructuronate <-> D-mannonate + NAD(+)  (intracellular)
   Genes: XCR_4428

7. UDP-glucose:NAD+ 6-oxidoreductase, EC 1.1.1.22
   H2O + UDP-D-glucose(2-) + 2 NAD(+) <-> 3 H(+) + 2 NADH(2-) + UDP-alpha-D-glucuronate(3-)  (intracellular)
   Genes: XCR_1771

8. 2-Dehydro-3-deoxy-D-gluconate:NAD+ 5-oxidoreductase, EC 1.1.1.125, 1.1.1.127
   H(+) + NADH(2-) + 3-deoxy-D-glycero-hexo-2,5-diulosonate <-> 2-dehydro-3-deoxy-D-gluconate + NAD(+)  (intracellular)
   Genes: XCR_4387

9. D-Galacturonate aldose-ketose-isomerase, EC 5.3.1.12
   D-Tagaturonate <-> alpha-D-galacturonate  (intracellular)
   Genes: XCR_4439

10. Pectin pectylhydrolase, EC 3.1.1.11
   H2O + a pectin <-> methanol + Pectate  (intracellular)
   Genes: XCR_0141 or XCR_2535

11. (1->4)-alpha-D-galacturonan reducing-end-disaccharide-lyase, EC 4.2.2.2, 4.2.2.9
   4-(4-deoxy-alpha-D-gluc-4-enuronosyl)-D-galacturonate + Pectate <-> Pectate  (intracellular)
   Genes: XCR_0794 or XCR_0795 or XCR_3187

12. 5-Dehydro-4-deoxy-D-glucuronate ketol-isomerase, EC 5.3.1.17
   5-dehydro-4-deoxy-D-glucuronate <-> 3-deoxy-D-glycero-hexo-2,5-diulosonate  (intracellular)
   Genes: XCR_4388

13. 2,5-dioxopentanoate:NADP+ 5-oxidoreductase, EC 1.2.1.-, 1.2.1.26, 1.2.1.3
   H2O + NADP(+) + 2,5-dioxopentanoate <-> 2 H(+) + 2-oxoglutarate + NADPH  (intracellular)
   Genes: XCR_0117 or XCR_2033

Subsystem: Pentose and glucuronate interconversions